SRR9205575.asm1 (Gibbons-Lab/2021_microbiome_course_data): Nucleotide Metabolism
Organism: an organism or community that the file does not name
47 reactions and 18 genes.
The model file names no subsystems; reactions are grouped by the subsystem or pathway that their identifiers have in BiGG, VMH, KEGG or MetaCyc, so a group may be only a fragment of its pathway.

1. Adenylate kinase (Inorganic triphosphate), EC 2.7.4.3
   AMP + Inorganic triphosphate <-> ADP + Diphosphate  (cytosol)
   Genes: k141_97_44

2. Adenylate kinase (Inorganic triphosphate)
   AMP + Inorganic triphosphate <-> ADP + Diphosphate  (cytosol)
   Genes: k141_97_44

3. NCAIR synthetase and NCAIR mutase
   5-amino-1-(5-phospho-D-ribosyl)imidazole + ATP + Bicarbonate -> 5-amino-1-(5-phospho-D-ribosyl)imidazole-4-carboxylate + ADP + H+ + Phosphate  (cytosol)
   Genes: k141_57_53

4. Aspartate carbamoyltransferase
   L-Aspartate + Carbamoyl phosphate -> N-Carbamoyl-L-aspartate + H+ + Phosphate  (cytosol)
   Genes: k141_68_208

5. ATP pyridoxal 5'-phosphotransferase
   ATP + Pyridoxamine -> ADP + Pyridoxamine 5'-phosphate + H+  (cytosol)
   Genes: k141_68_276

6. DTTP cytidine 5'-phosphotransferase
   Cytidine + DTTP <-> CMP + DTDP + H+  (cytosol)
   Genes: k141_24_339

7. CMP deaminase, EC 3.5.4.12
   CMP + H2O + H+ -> Ammonium + UMP  (cytosol)
   Genes: k141_41_211 or k141_71_29

8. CTP synthase  NH3, EC 6.3.4.2
   ATP + Ammonium + UTP -> ADP + CTP + 2 H+ + Phosphate  (cytosol)
   Genes: k141_86_10

9. Cytidine kinase (ATP)
   ATP + Cytidine -> ADP + CMP + H+  (cytosol)
   Genes: k141_24_339

10. Cytidine kinase (GTP)
   Cytidine + GTP -> CMP + GDP + H+  (cytosol)
   Genes: k141_24_339

11. Cytidylate kinase (dCMP,dGTP)
   Cytidine + DGTP <-> CMP + DGDP + H+  (cytosol)
   Genes: k141_24_339

12. DATP cytidine 5'-phosphotransferase
   Cytidine + DATP -> CMP + DADP + H+  (cytosol)
   Genes: k141_24_339

13. DATP uridine 5'-phosphotransferase
   DATP + Uridine -> DADP + UMP + H+  (cytosol)
   Genes: k141_24_339

14. DCTP cytidine 5'-phosphotransferase
   Cytidine + DCTP -> CMP + DCDP + H+  (cytosol)
   Genes: k141_24_339

15. DGTP uridine 5'-phosphotransferase
   DGTP + Uridine -> DGDP + UMP + H+  (cytosol)
   Genes: k141_24_339

16. Dihydoorotic acid dehydrogenase NAD
   (S)-Dihydroorotate + NAD+ -> H+ + NADH + Orotate  (cytosol)
   Genes: k141_68_355 and k141_68_356

17. Deoxyribokinase
   ATP + Deoxyribose -> 2-Deoxy-D-ribose 5-phosphate + ADP + H+  (cytosol)
   Genes: k141_19_65

18. DTTP uridine 5'-phosphotransferase
   DTTP + Uridine -> DTDP + UMP + H+  (cytosol)
   Genes: k141_24_339

19. DUTP cytidine 5'-phosphotransferase
   Cytidine + DUTP -> CMP + DUDP + H+  (cytosol)
   Genes: k141_24_339

20. DUTP uridine 5'-phosphotransferase
   DUTP + Uridine -> DUDP + UMP + H+  (cytosol)
   Genes: k141_24_339

21. Glutamyl-tRNA synthetase
   ATP + L-Glutamate + TRNA (Glu) -> AMP + L-Glutamyl-tRNA(Glu) + Diphosphate  (cytosol)
   Genes: k141_89_19

22. 5-Methylcytosine aminohydrolase, EC 3.5.4.1
   5-Methylcytosine + H2O + H+ -> Ammonium + Thymine  (cytosol)
   Genes: k141_15_37

23. Nucleoside triphosphate pyrophosphorylase (ditp)
   DITP(4-) + H2O -> DIMP C10H12N4O7P + Diphosphate + H+  (cytosol)
   Genes: k141_92_102

24. Nucleoside triphosphate pyrophosphorylase (xtp)
   H2O + XTP -> Diphosphate + Xanthosine 5'-phosphate + H+  (cytosol)
   Genes: k141_92_102

25. Nucleoside triphosphate pyrophosphorylase (dgtp)
   DGTP + H2O -> DGMP + Diphosphate + H+  (cytosol)
   Genes: k141_92_102

26. Nucleoside triphosphate pyrophosphorylase (gtp)
   GTP + H2O -> GMP + Diphosphate + H+  (cytosol)
   Genes: k141_92_102

27. Nucleoside triphosphate pyrophosphorylase (utp)
   H2O + UTP -> Diphosphate + UMP + H+  (cytosol)
   Genes: k141_92_102

28. Nucleoside triphosphate pyrophosphorylase (itp)
   H2O + ITP -> IMP + Diphosphate + H+  (cytosol)
   Genes: k141_92_102

29. Purine-nucleoside phosphorylase (Adenosine)
   Adenosine + Phosphate <-> Adenine + Alpha-D-Ribose 1-phosphate  (cytosol)
   Genes: k141_24_108

30. Purine-nucleoside phosphorylase (Deoxyadenosine)
   Deoxyadenosine + Phosphate <-> 2-Deoxy-D-ribose 1-phosphate + Adenine  (cytosol)
   Genes: k141_24_108

31. Deoxyuridine phosphorylase
   Deoxyuridine + Phosphate <-> 2-Deoxy-D-ribose 1-phosphate + Uracil  (cytosol)
   Genes: k141_24_108

32. Purine-nucleoside phosphorylase (Deoxyguanosine)
   Deoxyguanosine + Phosphate <-> 2-Deoxy-D-ribose 1-phosphate + Guanine  (cytosol)
   Genes: k141_24_108

33. Purine-nucleoside phosphorylase (Deoxyinosine)
   Deoxyinosine + Phosphate <-> 2-Deoxy-D-ribose 1-phosphate + Hypoxanthine  (cytosol)
   Genes: k141_24_108

34. Purine-nucleoside phosphorylase (Inosine)
   Inosine + Phosphate <-> Hypoxanthine + Alpha-D-Ribose 1-phosphate  (cytosol)
   Genes: k141_24_108

35. Purine-nucleoside phosphorylase (Xanthosine)
   Phosphate + Xanthosine <-> Alpha-D-Ribose 1-phosphate + Xanthine  (cytosol)
   Genes: k141_24_108

36. Pyrimidine-nucleoside phosphorylase (cytosine)
   Cytidine + Phosphate <-> Cytosine + Alpha-D-Ribose 1-phosphate  (cytosol)

37. Purine-nucleoside phosphorylase (Guanosine)
   Guanosine + Phosphate -> Guanine + Alpha-D-Ribose 1-phosphate  (cytosol)
   Genes: k141_24_108

38. Thymidine kinase (ATP:thymidine)
   ATP + Thymidine -> ADP + DTMP + H+  (cytosol)
   Genes: k141_15_2

39. UTP cytidine 5'-phosphotransferase
   Cytidine + UTP -> CMP + UDP + H+  (cytosol)
   Genes: k141_24_339

40. DCTP uridine 5'-phosphotransferase
   DCTP + Uridine -> DCDP + UMP + H+  (cytosol)
   Genes: k141_24_339

41. UTP uridine 5'-phosphotransferase
   Uridine + UTP -> UDP + UMP + H+  (cytosol)
   Genes: k141_24_339

42. Uridine kinase (ATP:Uridine)
   ATP + Uridine -> ADP + UMP + H+  (cytosol)
   Genes: k141_24_339

43. Uridine kinase (GTP:Uridine)
   GTP + Uridine -> GDP + UMP + H+  (cytosol)
   Genes: k141_24_339

44. Uridine kinase (ITP:Uridine)
   ITP + Uridine -> IDP + UMP + H+  (cytosol)
   Genes: k141_24_339

45. ITP cytidine 5'-phosphotransferase
   Cytidine + ITP -> CMP + IDP + H+  (cytosol)
   Genes: k141_71_70

46. Deoxyuridine kinase (ATP:Deoxyuridine)
   ATP + Deoxyuridine -> ADP + DUMP + H+  (cytosol)
   Genes: k141_15_2

47. 5'-nucleotidase (dUMP)
   DUMP + H2O -> Deoxyuridine + Phosphate  (cytosol)
   Genes: k141_15_2 or k141_44_7